1502943.3 (emmamglass/ProbioticsAndWomensHealth): Nitrogen metabolism
Organism: Veillonella seminalis
5 reactions and 12 genes.
The model file names no subsystems; reactions are grouped by the subsystem or pathway that their identifiers have in BiGG, VMH, KEGG or MetaCyc, so a group may be only a fragment of its pathway.
Gene identifiers with a prefix, such as geo:Geob_2455, appear to be sequence matches in KEGG and can belong to other species.

1. reduced ferredoxin:dinitrogen oxidoreductase (ATP-hydrolysing), EC 1.18.6.1
   N2 + 16 H2O + 16 ATP + 8 Reducedferredoxin <-> 16 ADP + 16 Phosphate + 2 NH3 + 6 H+ + 8 Oxidizedferredoxin + H2  (cytosol)
   Genes: geo:Geob_2455 or pfac:PFJ30894_01790 or cah:CAETHG_0368 or sted:SPTER_25470 or cce:Ccel_1614

2. Hydroxylamine Reductase (Nadh), EC 1.7.1.10, 1.7.99.1
   Hydroxylamine + NADH + 2 H+ -> H2O + NAD + NH3  (cytosol)
   Genes: vpr:Vpar_1524

3. ethylnitronate:oxygen 2-oxidoreductase (nitrite-forming), EC 1.13.12.16
   Ethylnitronate + O2 + H+ + FMNH2 <-> H2O + FMN + Acetaldehyde + Nitrite  (cytosol)
   Genes: vat:B7L28_03380

4. ammonium-hydroxide:NADP+ oxidoreductase, EC 1.7.1.4
   3 NADH + 4 H+ + Nitrite -> NH4OH + H2O + 3 NAD  (cytosol)
   Genes: laqu:R2C4_20060 or bts:Btus_1162

5. ATP:carbamate phosphotransferase, EC 2.7.2.2
   Carbamate + ATP <-> ADP + Carbamoylphosphate  (cytosol)
   Genes: haxi:HAALTHF_04080n or vpr:Vpar_0566 or vrm:44547418_00586